glycolysis IV in an organism or community that the file does not name
Subsystem of Core_model_1_0_0_alpha (Subasree514/Flux_Simulations), a genome-scale metabolic model of an organism or community that the file does not name. It holds 18 reactions.

reaction | equation | compartment | EC | gene rule | PMID
2.7.1.90-RXN:Diphosphate--fructose-6-phosphate 1-phosphotransferase | FRUCTOSE-6P + PPi <-> H+ + FRUCTOSE-16-DIPHOSPHATE + Pi | cytoplasm | 2.7.1.90 | - | -
F16ALDOLASE-RXN:Fructose-bisphosphate aldolase | FRUCTOSE-16-DIPHOSPHATE <-> DIHYDROXY-ACETONE-PHOSPHATE + Glyceraldehyde3-phosphate | cytoplasm | 4.1.2.13 | - | -
TRIOSEPISOMERIZATION-RXN:Triosephosphate isomerase | Glyceraldehyde3-phosphate <-> DIHYDROXY-ACETONE-PHOSPHATE | cytoplasm | 5.3.1.1 | - | -
1.2.1.9-RXN:Glyceraldehyde-3-phosphate dehydrogenase (NADP+) | NADP + H2O + Glyceraldehyde3-phosphate -> 2 H+ + 3-Phosphoglycerate + NADPH | cytoplasm | 1.2.1.9 | - | -
3PGAREARR-RXN:Phosphoglycerate mutase | 3-Phosphoglycerate <-> 2-PG | cytoplasm | 5.4.2.1 | - | -
2PGADEHYDRAT-RXN:Phosphopyruvate hydratase | 2-PG <-> H2O + PHOSPHO-ENOL-PYRUVATE | cytoplasm | 4.2.1.11 | - | -
PEPDEPHOS-RXN:Pyruvate kinase | H+ + PHOSPHO-ENOL-PYRUVATE + ADP -> ATP + Pyruvate | cytoplasm | 2.7.1.40 | - | -
PHOSGLYPHOS-RXN:Phosphoglycerate kinase | 3-Phosphoglycerate + ATP <-> ADP + 1,3-Bisphospho-D-glycerate | cytoplasm | 2.7.2.3 | - | -
GAPOXNPHOSPHN-RXN:Glyceraldehyde 3-phosphate dehydrogenase (phosphorylating) | Glyceraldehyde3-phosphate + Pi + NAD <-> H+ + NADH + 1,3-Bisphospho-D-glycerate | cytoplasm | 1.2.1.12 | - | -
3PGAREARR-RXN:Phosphoglycerate mutase | 3-Phosphoglycerate <-> 2-PG | plastid | 5.4.2.1 | - | -
2PGADEHYDRAT-RXN:Phosphopyruvate hydratase | 2-PG <-> H2O + PHOSPHO-ENOL-PYRUVATE | plastid | 4.2.1.11 | - | -
PEPDEPHOS-RXN:Pyruvate kinase | PHOSPHO-ENOL-PYRUVATE + H+ + ADP -> Pyruvate + ATP | plastid | 2.7.1.40 | - | -
6PFRUCTPHOS-RXN:NIL | FRUCTOSE-6P + ATP -> H+ + FRUCTOSE-16-DIPHOSPHATE + ADP | cytoplasm | 2.7.1.11 | - | -
6PFRUCTPHOS-RXN:NIL | ATP + FRUCTOSE-6P -> H+ + FRUCTOSE-16-DIPHOSPHATE + ADP | plastid | 2.7.1.11 | - | -
F16ALDOLASE-RXN:Fructose-bisphosphate aldolase | FRUCTOSE-16-DIPHOSPHATE <-> Glyceraldehyde3-phosphate + DIHYDROXY-ACETONE-PHOSPHATE | plastid | 4.1.2.13 | - | -
TRIOSEPISOMERIZATION-RXN:Triosephosphate isomerase | Glyceraldehyde3-phosphate <-> DIHYDROXY-ACETONE-PHOSPHATE | plastid | 5.3.1.1 | - | -
GAPOXNPHOSPHN-RXN:Glyceraldehyde 3-phosphate dehydrogenase (phosphorylating) | Glyceraldehyde3-phosphate + Pi + NAD <-> H+ + NADH + 1,3-Bisphospho-D-glycerate | plastid | 1.2.1.12 | - | -
PHOSGLYPHOS-RXN:Phosphoglycerate kinase | ATP + 3-Phosphoglycerate <-> 1,3-Bisphospho-D-glycerate + ADP | plastid | 2.7.2.3 | - | -